One subsystem of KBase model GCF_000376545.2, a genome-scale metabolic model of Tritonibacter mobilis F1926: 7 reactions and 16 genes.
The model file names no subsystems; reactions are grouped by the subsystem or pathway that their identifiers have in BiGG, VMH, KEGG or MetaCyc, so a group may be only a fragment of its pathway.

- 2 H+ [cytosol] + H2 [cytosol] + Ubiquinone-8 [cytosol] -> 2 H+ [extracellular space] + Ubiquinol-8 [cytosol]. hydrogenase (ubiquinone-8: 2 protons) (EC 1.18.99.1), encoded by K529_RS15705.
- FADH2 + Ubiquinone-8 -> FAD + H+ + Ubiquinol-8 in the cytosol. succinate dehyrdogenase, encoded by (K529_RS20805 and sdhA [K529_RS20790]) or sdhC [K529_RS20780] or K529_RS20785.
- NADH [cytosol] + NADP [cytosol] + 2 H+ [extracellular space] <-> NAD [cytosol] + NADPH [cytosol] + 2 H+ [cytosol]. NAD(P) transhydrogenase (EC 1.6.1.1), encoded by (K529_RS09800 and K529_RS01430 and K529_RS01435 and K529_RS09795) or sthA [K529_RS17920].
- L-Lactate + Ubiquinone-8 -> Pyruvate + Ubiquinol-8 in the cytosol. lactate oxidation (EC 1.1.2.3), encoded by K529_RS03740 and K529_RS18045.
- Glycerol-3-phosphate + Menaquinone 8 -> Glycerone-phosphate + Menaquinol 8 in the cytosol. glycerol-3-phosphate dehydrogenase (menaquinone-8) (EC 1.1.99.5), encoded by glpD [K529_RS02830].
- 0.5 O2 [cytosol] + 2 H+ [cytosol] + Menaquinol 8 [cytosol] -> H2O [cytosol] + 2 H+ [extracellular space] + Menaquinone 8 [cytosol]. cytochrome oxidase bd (menaquinol-8: 2 protons), encoded by petB [K529_RS13865] or K529_RS15705 or (petA [K529_RS13860] and petA [K529_RS22270]) or cydB [K529_RS15700] or sdhC [K529_RS20780].
- L-Lactate + Menaquinone 8 -> Pyruvate + Menaquinol 8 in the cytosol. L-Lactate dehydrogenase (menaquinone) (EC 1.1.2.3), encoded by K529_RS03740 and K529_RS18045.

Genes: K529_RS15705, K529_RS20805, sdhA, sdhC, K529_RS20785, K529_RS09800, K529_RS01430, K529_RS01435, K529_RS09795, sthA, K529_RS03740, K529_RS18045, glpD, petB, petA, cydB

Subsystem: Oxidative Phosphorylation